KBase model GCF_000348805.1: Exchange and demand reactions
Organism: Blattabacterium cuenoti BPAA
24 reactions.

Boundary reactions, extracellular space, leaves the system: CO2; Nicotinamide ribonucleotide; Glycerol; L-Glutamate; PPi.
Boundary reactions, extracellular space, both ways: Fe2+; Co2+; Zn2+; Mg; Mn2+; Cl-; fe3; D-Glucose; NH3; Na+; Phosphate; Ca2+; K+; O2; H+; H2O; Cu2+; Sulfate.
Boundary reactions, cytosol, leaves the system: Biomass.